Biosynthesis of cofactors - Ottowia testudinis (part 2 of 2)
KEGG pathway otd01240
Organism: Ottowia testudinis (Prokaryotes > Bacteria > Betaproteobacteria > Ottowia)
Derived from the reference map by orthology, which does not show that the pathway is active here.

## Pimeloyl-ACP biosynthesis, BioC-BioH pathway, malonyl-ACP => pimeloyl-ACP (module M00572, partly present)
Step 1: Malonyl-[acyl-carrier protein] => Malonyl-[acp] methyl ester. S-Adenosyl-L-methionine + Malonyl-[acyl-carrier protein] <=> S-Adenosyl-L-homocysteine + Malonyl-[acp] methyl ester (R09543, EC 2.1.1.197). Catalysed by malonyl-CoA O-methyltransferase: J1M35_16285.
Step 2: Malonyl-[acp] methyl ester => 3-Ketoglutaryl-[acp] methyl ester. Malonyl-[acp] methyl ester + Malonyl-[acyl-carrier protein] <=> 3-Ketoglutaryl-[acp] methyl ester + CO2 + Acyl-carrier protein (R10115, EC 2.3.1.179, 2.3.1.41). Catalysed by 3-oxoacyl-[acyl-carrier-protein] synthase I: J1M35_11035, fabB (J1M35_20190); 3-oxoacyl-[acyl-carrier-protein] synthase II: fabF (J1M35_11975).
Step 3: 3-Ketoglutaryl-[acp] methyl ester => 3-Hydroxyglutaryl-[acp] methyl ester. 3-Ketoglutaryl-[acp] methyl ester + NADPH + H+ <=> 3-Hydroxyglutaryl-[acp] methyl ester + NADP+ (R10116, EC 1.1.1.100). Catalysed by 3-oxoacyl-[acyl-carrier protein] reductase: J1M35_06075, fabG (J1M35_11020), fabG (J1M35_11985), J1M35_13745.
Step 4: 3-Hydroxyglutaryl-[acp] methyl ester => Enoylglutaryl-[acp] methyl ester. 3-Hydroxyglutaryl-[acp] methyl ester <=> Enoylglutaryl-[acp] methyl ester + H2O (R10117, EC 4.2.1.59). Catalysed by 3-hydroxyacyl-[acyl-carrier-protein] dehydratase: fabZ (J1M35_05925), J1M35_10975.
Step 5: Enoylglutaryl-[acp] methyl ester => Glutaryl-[acp] methyl ester. Enoylglutaryl-[acp] methyl ester + NADPH + H+ <=> Glutaryl-[acp] methyl ester + NADP+ (R10118, EC 1.3.1.10). Catalysed by enoyl-[acyl-carrier protein] reductase I: fabI (J1M35_11085), fabI (J1M35_18005).
Step 6: Glutaryl-[acp] methyl ester => 3-Ketopimeloyl-[acp] methyl ester. Glutaryl-[acp] methyl ester + Malonyl-[acyl-carrier protein] <=> 3-Ketopimeloyl-[acp] methyl ester + CO2 + Acyl-carrier protein (R10119, EC 2.3.1.179, 2.3.1.41). Catalysed by 3-oxoacyl-[acyl-carrier-protein] synthase I: J1M35_11035, fabB; 3-oxoacyl-[acyl-carrier-protein] synthase II: fabF.
Step 7: 3-Ketopimeloyl-[acp] methyl ester => 3-Hydroxypimeloyl-[acp] methyl ester. 3-Ketopimeloyl-[acp] methyl ester + NADPH + H+ <=> 3-Hydroxypimeloyl-[acp] methyl ester + NADP+ (R10120, EC 1.1.1.100). Catalysed by 3-oxoacyl-[acyl-carrier protein] reductase: J1M35_06075, fabG, J1M35_13745.
Step 8: 3-Hydroxypimeloyl-[acp] methyl ester => Enoylpimeloyl-[acp] methyl ester. 3-Hydroxypimeloyl-[acp] methyl ester <=> Enoylpimeloyl-[acp] methyl ester + H2O (R10121, EC 4.2.1.59). Catalysed by 3-hydroxyacyl-[acyl-carrier-protein] dehydratase: fabZ, J1M35_10975.
Step 9: Enoylpimeloyl-[acp] methyl ester => Pimeloyl-[acyl-carrier protein] methyl ester. Enoylpimeloyl-[acp] methyl ester + NADPH + H+ <=> Pimeloyl-[acyl-carrier protein] methyl ester + NADP+ (R10122, EC 1.3.1.10). Catalysed by enoyl-[acyl-carrier protein] reductase I: fabI.
Step 10: Pimeloyl-[acyl-carrier protein] methyl ester => Pimeloyl-[acyl-carrier protein]. Reaction R09725. No gene is listed for this step.

## Cobalamin biosynthesis, aerobic, uroporphyrinogen III => precorrin 2 => cobyrinate a,c-diamide (module M00925, partly present)
Step 1: Uroporphyrinogen III => Precorrin 2. Reaction R03194 (cobA, J1M35_12095), as in step 1 of module M00924.
Step 2: Precorrin 2 => Precorrin 3A. S-Adenosyl-L-methionine + Precorrin 2 <=> S-Adenosyl-L-homocysteine + Precorrin 3A + H+ (R03948, EC 2.1.1.130). Catalysed by precorrin-2/cobalt-factor-2 C20-methyltransferase: cobI.
Step 3: Precorrin 3A => Precorrin 3B. Reaction R05217. No gene is listed for this step.
Step 4: Precorrin 3B => Precorrin 4. S-Adenosyl-L-methionine + Precorrin 3B <=> S-Adenosyl-L-homocysteine + Precorrin 4 (R05180, EC 2.1.1.131). Catalysed by precorrin-3B C17-methyltransferase / cobalt-factor III methyltransferase: cobJ.
Step 5: Precorrin 4 => Precorrin 5. S-Adenosyl-L-methionine + Precorrin 4 <=> S-Adenosyl-L-homocysteine + Precorrin 5 (R05181, EC 2.1.1.133). Catalysed by precorrin-4/cobalt-precorrin-4 C11-methyltransferase: cobM.
Step 6: Precorrin 5 => Precorrin 6X. Reaction R05219. No gene is listed for this step.
Step 7: Precorrin 6X => Precorrin 6Y. Reaction R05150. No gene is listed for this step.
Step 8: Precorrin 6Y => Precorrin 8X. 2 S-Adenosyl-L-methionine + Precorrin 6Y <=> 2 S-Adenosyl-L-homocysteine + Precorrin 8X + CO2 (R05149, EC 2.1.1.132). Catalysed by precorrin-6B C5,15-methyltransferase / cobalt-precorrin-6B C5,C15-methyltransferase: cbiE.
Step 9: Precorrin 8X <=> Hydrogenobyrinate (R05177, EC 5.4.99.61). Catalysed by precorrin-8X/cobalt-precorrin-8 methylmutase: J1M35_08135.
Step 10: Hydrogenobyrinate => Hydrogenobyrinate a,c diamide. Hydrogenobyrinate + 2 L-Glutamine + 2 ATP + 2 H2O <=> Hydrogenobyrinate a,c diamide + 2 Orthophosphate + 2 L-Glutamate + 2 ADP (R05224, EC 6.3.5.9). Catalysed by cobyrinic acid a,c-diamide synthase: J1M35_08095.
Step 11: Hydrogenobyrinate a,c diamide => Cob(II)yrinate a,c diamide. Hydrogenobyrinate a,c diamide + Cobalt ion + ATP + H2O <=> Cob(II)yrinate a,c diamide + Orthophosphate + ADP + H+ (R05227, EC 6.6.1.2). Catalysed by cobaltochelatase CobN: cobN (J1M35_05640).

## De novo pyrimidine biosynthesis, glutamine (+ PRPP) => UMP (module M00051, partly present)
Step 1: L-Glutamine => Carbamoyl phosphate. 2 ATP + L-Glutamine + HCO3- + H2O <=> 2 ADP + Orthophosphate + L-Glutamate + Carbamoyl phosphate (R00575, EC 6.3.5.5). Catalysed by carbamoyl-phosphate synthase large subunit: carB (J1M35_05980); carbamoyl-phosphate synthase small subunit: carA (J1M35_05960).
Step 2: Carbamoyl phosphate => N-Carbamoyl-L-aspartate. Carbamoyl phosphate + L-Aspartate <=> Orthophosphate + N-Carbamoyl-L-aspartate (R01397, EC 2.1.3.2). Catalysed by aspartate carbamoyltransferase catalytic subunit: J1M35_04650.
Step 3: N-Carbamoyl-L-aspartate => (S)-Dihydroorotate. (S)-Dihydroorotate + H2O <=> N-Carbamoyl-L-aspartate (R01993, EC 3.5.2.3). Catalysed by dihydroorotase: pyrC (J1M35_03690), J1M35_04655.
Step 4: (S)-Dihydroorotate => Orotate. (S)-Dihydroorotate + Quinone <=> Orotate + Hydroquinone (R01868, EC 1.3.5.2). Catalysed by dihydroorotate dehydrogenase: J1M35_11220.
Step 5: Orotate + 5-Phospho-alpha-D-ribose 1-diphosphate => Orotidine 5'-phosphate. Orotidine 5'-phosphate + Diphosphate <=> Orotate + 5-Phospho-alpha-D-ribose 1-diphosphate (R01870, EC 2.4.2.10). Catalysed by orotate phosphoribosyltransferase: pyrE (J1M35_19510).
Step 6: Orotidine 5'-phosphate => UMP. Orotidine 5'-phosphate <=> UMP + CO2 (R00965, EC 4.1.1.23). Catalysed by orotidine-5'-phosphate decarboxylase: pyrF (J1M35_01600).

## Ubiquinone biosynthesis, prokaryotes, chorismate (+ polyprenyl-PP) => ubiquinol (module M00117, partly present)
Step 1: Chorismate <=> 4-Hydroxybenzoate. 4-Hydroxybenzoate + Pyruvate <=> Chorismate (R01302, EC 4.1.3.40). Catalysed by chorismate lyase / 3-hydroxybenzoate synthase: J1M35_13145.
Step 2: 4-Hydroxybenzoate + all-trans-Polyprenyl diphosphate => 4-Hydroxy-3-polyprenylbenzoate. all-trans-Polyprenyl diphosphate + 4-Hydroxybenzoate <=> 4-Hydroxy-3-polyprenylbenzoate + Diphosphate (R05000, EC 2.5.1.39). Catalysed by 4-hydroxybenzoate polyprenyltransferase: ubiA (J1M35_02910).
Step 3: 4-Hydroxy-3-polyprenylbenzoate => 2-Polyprenylphenol. Reaction R04985. No gene is listed for this step.
Step 4: 2-Polyprenylphenol => 2-Polyprenyl-6-hydroxyphenol. Reaction R08768. No gene is listed for this step.
Step 5: 2-Polyprenyl-6-hydroxyphenol => 2-Polyprenyl-6-methoxyphenol. 2-Polyprenyl-6-hydroxyphenol + S-Adenosyl-L-methionine <=> 2-Polyprenyl-6-methoxyphenol + S-Adenosyl-L-homocysteine (R08769, EC 2.1.1.222). Catalysed by 2-polyprenyl-6-hydroxyphenyl methylase / 3-demethylubiquinone-9 3-methyltransferase: ubiG (J1M35_15030).
Step 6: 2-Polyprenyl-6-methoxyphenol => 2-Methoxy-6-all-trans-polyprenyl-1,4-benzoquinol. Reaction R12658. No gene is listed for this step.
Step 7: 2-Methoxy-6-all-trans-polyprenyl-1,4-benzoquinol => 5-Methoxy-2-methyl-3-(all-trans-polyprenyl)benzene-1,4-diol. S-Adenosyl-L-methionine + 2-Methoxy-6-all-trans-polyprenyl-1,4-benzoquinol <=> S-Adenosyl-L-homocysteine + 5-Methoxy-2-methyl-3-(all-trans-polyprenyl)benzene-1,4-diol (R09737, EC 2.1.1.201). Catalysed by demethylmenaquinone methyltransferase / 2-methoxy-6-polyprenyl-1,4-benzoquinol methylase: J1M35_13675, ubiE (J1M35_16930).
Step 8: 5-Methoxy-2-methyl-3-(all-trans-polyprenyl)benzene-1,4-diol => 3-Demethylubiquinol. 5-Methoxy-2-methyl-3-(all-trans-polyprenyl)benzene-1,4-diol + Reduced acceptor + Oxygen <=> 3-Demethylubiquinol + Acceptor + H2O (R12067, EC 1.14.99.60). Catalysed by 3-demethoxyubiquinol 3-hydroxylase: coq7 (J1M35_04845).
Step 9: 3-Demethylubiquinol => Ubiquinol. S-Adenosyl-L-methionine + 3-Demethylubiquinol <=> S-Adenosyl-L-homocysteine + Ubiquinol (R12657, EC 2.1.1.64). Catalysed by 2-polyprenyl-6-hydroxyphenyl methylase / 3-demethylubiquinone-9 3-methyltransferase: ubiG.

## Thiamine biosynthesis, prokaryotes, AIR (+ DXP/glycine) => TMP/TPP (module M00895, partly present)
Step 1: Sulfur-carrier protein => Adenylyl-[sulfur-carrier protein]. Reaction R07459. No gene is listed for this step.
Step 2: Adenylyl-[sulfur-carrier protein] => Thiocarboxy-[sulfur-carrier protein]. Reaction R07461. No gene is listed for this step.
Step 3: New starting compound: Glycine => Iminoglycine. Glycine + Oxygen <=> Iminoglycine + Hydrogen peroxide (R07463, EC 1.4.3.19). Catalysed by glycine oxidase: J1M35_11275.
Step 4: 1-Deoxy-D-xylulose 5-phosphate + Iminoglycine + Thiocarboxy-[sulfur-carrier protein] => 2-[(2R,5Z)-2-Carboxy-4-methylthiazol-5(2H)-ylidene]ethyl phosphate. 1-Deoxy-D-xylulose 5-phosphate + Iminoglycine + Thiocarboxy-[sulfur-carrier protein] <=> 2-[(2R,5Z)-2-Carboxy-4-methylthiazol-5(2H)-ylidene]ethyl phosphate + Sulfur-carrier protein + 2 H2O (R10247, EC 2.8.1.10). Catalysed by thiazole synthase: J1M35_11260.
Step 5: 2-[(2R,5Z)-2-Carboxy-4-methylthiazol-5(2H)-ylidene]ethyl phosphate => 2-(2-Carboxy-4-methylthiazol-5-yl)ethyl phosphate. Reaction R09977. No gene is listed for this step.
Step 6: New starting compound: Aminoimidazole ribotide => 4-Amino-2-methyl-5-(phosphooxymethyl)pyrimidine. Aminoimidazole ribotide + S-Adenosyl-L-methionine <=> 4-Amino-2-methyl-5-(phosphooxymethyl)pyrimidine + 5'-Deoxyadenosine + L-Methionine + Formate + CO (R03472, EC 4.1.99.17). Catalysed by phosphomethylpyrimidine synthase: thiC (J1M35_11285).
Step 7: 4-Amino-2-methyl-5-(phosphooxymethyl)pyrimidine => 4-Amino-5-hydroxymethyl-2-methylpyrimidine diphosphate. ATP + 4-Amino-2-methyl-5-(phosphooxymethyl)pyrimidine <=> ADP + 4-Amino-5-hydroxymethyl-2-methylpyrimidine diphosphate (R04509, EC 2.7.4.7). Catalysed by hydroxymethylpyrimidine/phosphomethylpyrimidine kinase: J1M35_04600, thiD (J1M35_11250); hydroxymethylpyrimidine kinase / phosphomethylpyrimidine kinase / thiamine-phosphate diphosphorylase: thiD (J1M35_11255).
Step 8: 4-Amino-5-hydroxymethyl-2-methylpyrimidine diphosphate + 2-(2-Carboxy-4-methylthiazol-5-yl)ethyl phosphate => Thiamin monophosphate. 4-Amino-5-hydroxymethyl-2-methylpyrimidine diphosphate + 2-(2-Carboxy-4-methylthiazol-5-yl)ethyl phosphate <=> Thiamin monophosphate + Diphosphate + CO2 (R10712, EC 2.5.1.3). Catalysed by hydroxymethylpyrimidine kinase / phosphomethylpyrimidine kinase / thiamine-phosphate diphosphorylase: thiD.
Step 9: Thiamin monophosphate => Thiamin diphosphate. ATP + Thiamin monophosphate <=> ADP + Thiamin diphosphate (R00617, EC 2.7.4.16). Catalysed by thiamine-monophosphate kinase: thiL (J1M35_02805).

## Pyridoxal phosphate biosynthesis, erythrose-4P => pyridoxal-P (module M00124, partly present)
Step 1: D-Erythrose 4-phosphate <=> 4-Phospho-D-erythronate. Reaction R01825. No gene is listed for this step.
Step 2: 4-Phospho-D-erythronate <=> 2-Oxo-3-hydroxy-4-phosphobutanoate. Reaction R04210. No gene is listed for this step.
Step 3: 2-Oxo-3-hydroxy-4-phosphobutanoate <=> O-Phospho-4-hydroxy-L-threonine. O-Phospho-4-hydroxy-L-threonine + 2-Oxoglutarate <=> 2-Oxo-3-hydroxy-4-phosphobutanoate + L-Glutamate (R05085, EC 2.6.1.52). Catalysed by phosphoserine aminotransferase: J1M35_01595.
Step 4: O-Phospho-4-hydroxy-L-threonine => 2-Amino-3-oxo-4-phosphonooxybutyrate. O-Phospho-4-hydroxy-L-threonine + NAD+ <=> 2-Amino-3-oxo-4-phosphonooxybutyrate + NADH + H+ (R05681, EC 1.1.1.262). Catalysed by 4-hydroxythreonine-4-phosphate dehydrogenase: pdxA (J1M35_04070).
Step 5: 2-Amino-3-oxo-4-phosphonooxybutyrate => 3-Amino-2-oxopropyl phosphate. 2-Amino-3-oxo-4-phosphonooxybutyrate <=> 3-Amino-2-oxopropyl phosphate + CO2 (R07406, EC 1.1.1.262). Catalysed by 4-hydroxythreonine-4-phosphate dehydrogenase: pdxA.
Step 6: 3-Amino-2-oxopropyl phosphate => Pyridoxine phosphate. 3-Amino-2-oxopropyl phosphate + 1-Deoxy-D-xylulose 5-phosphate <=> Pyridoxine phosphate + Orthophosphate + 2 H2O (R05838, EC 2.6.99.2). Catalysed by pyridoxine 5-phosphate synthase: J1M35_11915.
Step 7: Pyridoxine phosphate => Pyridoxal phosphate. Pyridoxine phosphate + Oxygen <=> Hydrogen peroxide + Pyridoxal phosphate (R00278, EC 1.4.3.5). Catalysed by pyridoxamine 5'-phosphate oxidase: pdxH (J1M35_06315).

## NAD biosynthesis, tryptophan => quinolinate => NAD (module M00912, partly present)
Step 1: L-Tryptophan => L-Formylkynurenine. L-Tryptophan + Oxygen <=> L-Formylkynurenine (R00678, EC 1.13.11.11). Catalysed by tryptophan 2,3-dioxygenase: kynA (J1M35_09300).
Step 2: L-Formylkynurenine => L-Kynurenine. L-Formylkynurenine + H2O <=> Formate + L-Kynurenine (R01959, EC 3.5.1.9). Catalysed by arylformamidase: J1M35_07550; arylformamidase: kynB (J1M35_09310).
Step 3: L-Kynurenine => 3-Hydroxy-L-kynurenine. Reaction R01960. No gene is listed for this step.
Step 4: 3-Hydroxy-L-kynurenine => 3-Hydroxyanthranilate. 3-Hydroxy-L-kynurenine + H2O <=> 3-Hydroxyanthranilate + L-Alanine (R02668, EC 3.7.1.3). Catalysed by kynureninase: kynU (J1M35_09305).
Step 5: 3-Hydroxyanthranilate => 2-Amino-3-carboxymuconate semialdehyde. Reaction R02665. No gene is listed for this step.
Step 6: 2-Amino-3-carboxymuconate semialdehyde => Quinolinate. Quinolinate + H2O <=> 2-Amino-3-carboxymuconate semialdehyde (R04293). Non-enzymatic.
Step 7: Quinolinate => Nicotinate D-ribonucleotide. Reaction R03348. No gene is listed for this step.
Step 8: Nicotinate D-ribonucleotide => Deamino-NAD+. ATP + Nicotinate D-ribonucleotide <=> Diphosphate + Deamino-NAD+ (R03005, EC 2.7.7.18). Catalysed by nicotinate-nucleotide adenylyltransferase: nadD (J1M35_07300).
Step 9: Deamino-NAD+ => NAD+. ATP + Deamino-NAD+ + L-Glutamine + H2O <=> AMP + Diphosphate + NAD+ + L-Glutamate (R00257, EC 6.3.5.1). Catalysed by NAD+ synthase (glutamine-hydrolysing): J1M35_13635.

## Pantothenate biosynthesis, valine/L-aspartate => pantothenate (module M00119, partly present)
Step 1: L-Valine <=> 3-Methyl-2-oxobutanoic acid. L-Valine + 2-Oxoglutarate <=> 3-Methyl-2-oxobutanoic acid + L-Glutamate (R01214, EC 2.6.1.42). Catalysed by branched-chain amino acid aminotransferase: J1M35_19415.
Step 2: 3-Methyl-2-oxobutanoic acid => 2-Dehydropantoate. 5,10-Methylenetetrahydrofolate + 3-Methyl-2-oxobutanoic acid + H2O <=> Tetrahydrofolate + 2-Dehydropantoate (R01226, EC 2.1.2.11). Catalysed by 3-methyl-2-oxobutanoate hydroxymethyltransferase: panB (J1M35_16760).
Step 3: 2-Dehydropantoate => (R)-Pantoate. Reaction R02472. No gene is listed for this step.
Step 4: New starting compound: L-Aspartate => beta-Alanine. Reaction R00489. No gene is listed for this step.
Step 5: (R)-Pantoate + beta-Alanine => Pantothenate. ATP + (R)-Pantoate + beta-Alanine <=> AMP + Diphosphate + Pantothenate (R02473, EC 6.3.2.1). Catalysed by pantoate--beta-alanine ligase: J1M35_16785.

## Further reactions
  1,4-Dihydroxy-2-naphthoate + all-trans-Polyprenyl diphosphate => Demethylmenaquinol. all-trans-Polyprenyl diphosphate + 1,4-Dihydroxy-2-naphthoate <=> Demethylmenaquinol + Diphosphate + CO2 (R10757, EC 2.5.1.74). Catalysed by 1,4-dihydroxy-2-naphthoate polyprenyltransferase: J1M35_18955.
  Demethylmenaquinol => Menaquinol. Demethylmenaquinol + S-Adenosyl-L-methionine <=> Menaquinol + S-Adenosyl-L-homocysteine (R09736, EC 2.1.1.163). Catalysed by demethylmenaquinone methyltransferase / 2-methoxy-6-polyprenyl-1,4-benzoquinol methylase: J1M35_13675, ubiE.
  Coproporphyrin III => Fe-coproporphyrin III. Fe-coproporphyrin III + 2 H+ <=> Coproporphyrin III + Fe2+ (R11329, EC 4.99.1.9). Catalysed by protoporphyrin/coproporphyrin ferrochelatase: J1M35_04940.
  D-Glucose 1-phosphate => UDP-glucose. UTP + D-Glucose 1-phosphate <=> Diphosphate + UDP-glucose (R00289, EC 2.7.7.9). Catalysed by UTP--glucose-1-phosphate uridylyltransferase: galU (J1M35_14295).
  UDP-glucose => UDP-glucuronate. UDP-glucose + H2O + 2 NAD+ <=> UDP-glucuronate + 2 NADH + 2 H+ (R00286, EC 1.1.1.22). Catalysed by UDPglucose 6-dehydrogenase: J1M35_20135.
  3-Aminopropanal => beta-Alanine. 3-Aminopropanal + NAD+ + H2O <=> beta-Alanine + NADH + H+ (R00904, EC 1.2.1.3). Catalysed by aldehyde dehydrogenase (NAD+): J1M35_13685.
  8-Amino-7-(carboxyamino)nonanoate => Dethiobiotin. 8-Amino-7-(carboxyamino)nonanoate + ATP <=> Dethiobiotin + ADP + Orthophosphate (R12934, EC 6.3.3.3). Catalysed by dethiobiotin synthetase: bioD.
  Siroheme => 12,18-Didecarboxysiroheme. Siroheme <=> 12,18-Didecarboxysiroheme + 2 CO2 (R12000, EC 4.1.1.111). Catalysed by siroheme decarboxylase: J1M35_08985, J1M35_08995.
  Heme => Heme O. Heme + H2O + trans,trans-Farnesyl diphosphate <=> Heme O + Diphosphate (R07411, EC 2.5.1.141). Catalysed by heme o synthase: J1M35_16230.
  Heme O => Heme A. Heme O + H2O + 2 Acceptor <=> Heme A + 2 Reduced acceptor (R07412, EC 1.17.99.9). Catalysed by heme a synthase: J1M35_16235.
  GTP => 7,8-Dihydroneopterin 3'-triphosphate. GTP + H2O <=> 7,8-Dihydroneopterin 3'-triphosphate + Formate (R00424, EC 3.5.4.16). Catalysed by GTP cyclohydrolase IA: J1M35_16865.
  4-Methyl-5-(2-phosphooxyethyl)thiazole + 4-Amino-5-hydroxymethyl-2-methylpyrimidine diphosphate => Thiamin monophosphate. 4-Amino-5-hydroxymethyl-2-methylpyrimidine diphosphate + 4-Methyl-5-(2-phosphooxyethyl)thiazole <=> Diphosphate + Thiamin monophosphate (R03223, EC 2.5.1.3). Catalysed by hydroxymethylpyrimidine kinase / phosphomethylpyrimidine kinase / thiamine-phosphate diphosphorylase: thiD.
  NAD+ => NADP+. ATP + NAD+ <=> ADP + NADP+ (R00104, EC 2.7.1.23). Catalysed by NAD+ kinase: J1M35_07110.
  Dihydrofolate <=> Folate. Dihydrofolate + NAD+ <=> Folate + NADH + H+ (R02235, EC 1.5.1.3). Catalysed by dihydrofolate reductase: J1M35_08660.
  Folate => Tetrahydrofolate. Tetrahydrofolate + 2 NAD+ <=> Folate + 2 NADH + 2 H+ (R00937, EC 1.5.1.3). Catalysed by dihydrofolate reductase: J1M35_08660.
  Tetrahydrofolate <=> THF-L-glutamate. ATP + Tetrahydrofolate + L-Glutamate <=> ADP + Orthophosphate + THF-L-glutamate (R00942, EC 6.3.2.17). Catalysed by dihydrofolate synthase / folylpolyglutamate synthase: folC.
  Folate => Tetrahydrofolate. Tetrahydrofolate + 2 NADP+ <=> Folate + 2 NADPH + 2 H+ (R00940, EC 1.5.1.3). Catalysed by dihydrofolate reductase: J1M35_08660.
  Dihydrofolate <=> Folate. Dihydrofolate + NADP+ <=> Folate + NADPH + H+ (R02236, EC 1.5.1.3). Catalysed by dihydrofolate reductase: J1M35_08660.
  UDP-glucuronate <=> UDP-D-galacturonate (R01385, EC 5.1.3.6). Catalysed by UDP-glucuronate 4-epimerase: J1M35_20140.
  4-Amino-5-hydroxymethyl-2-methylpyrimidine => 4-Amino-2-methyl-5-(phosphooxymethyl)pyrimidine. ATP + 4-Amino-5-hydroxymethyl-2-methylpyrimidine <=> ADP + 4-Amino-2-methyl-5-(phosphooxymethyl)pyrimidine (R03471, EC 2.7.1.49). Catalysed by hydroxymethylpyrimidine/phosphomethylpyrimidine kinase: J1M35_04600, thiD; hydroxymethylpyrimidine kinase / phosphomethylpyrimidine kinase / thiamine-phosphate diphosphorylase: thiD.
  Enzyme N6-(dihydrolipoyl)lysine <=> Enzyme N6-(lipoyl)lysine. Enzyme N6-(dihydrolipoyl)lysine + NAD+ <=> Enzyme N6-(lipoyl)lysine + NADH + H+ (R07618, EC 1.8.1.4). Catalysed by dihydrolipoyl dehydrogenase: lpdA (J1M35_11610), lpdA (J1M35_15250).
  L-Methionine => S-Adenosyl-L-methionine. Orthophosphate + Diphosphate + S-Adenosyl-L-methionine <=> ATP + L-Methionine + H2O (R00177, EC 2.5.1.6). Catalysed by S-adenosylmethionine synthetase: J1M35_17190.
  Nicotinamide => Nicotinate. Nicotinamide + H2O <=> Nicotinate + Ammonia (R01268, EC 3.5.1.19). Catalysed by nicotinamidase/pyrazinamidase: pncA (J1M35_08490).
  Nicotinate => Nicotinate D-ribonucleotide. Nicotinate D-ribonucleotide + Diphosphate + ADP + Orthophosphate <=> Nicotinate + 5-Phospho-alpha-D-ribose 1-diphosphate + ATP + H2O + H+ (R01724, EC 6.3.4.21). Catalysed by nicotinate phosphoribosyltransferase: pncB (J1M35_09290).
  Cob(I)alamin => Cobamide coenzyme. ATP + Cob(I)alamin <=> Triphosphate + Cobamide coenzyme (R01492, EC 2.5.1.17). Catalysed by cob(I)alamin adenosyltransferase: J1M35_00295; cob(I)alamin adenosyltransferase: cobO.
  3-(4-Hydroxyphenyl)pyruvate => Homogentisate. 3-(4-Hydroxyphenyl)pyruvate + Oxygen <=> Homogentisate + CO2 (R02521, EC 1.13.11.27). Catalysed by 4-hydroxyphenylpyruvate dioxygenase: hppD (J1M35_20160).
  L-Cysteine => [Enzyme]-S-sulfanylcysteine. [Enzyme]-cysteine + L-Cysteine <=> [Enzyme]-S-sulfanylcysteine + L-Alanine (R07460, EC 2.8.1.7). Catalysed by cysteine desulfurase: J1M35_15340.
  Reduced FMN => Dimethylbenzimidazole. Reduced FMN + Oxygen <=> Dimethylbenzimidazole + D-Erythrose 4-phosphate + H2O (R09083, EC 1.13.11.79). Catalysed by 5,6-dimethylbenzimidazole synthase: bluB (J1M35_08180).
  7,8-Dihydrobiopterin => Tetrahydrobiopterin. Tetrahydrobiopterin + NADP+ <=> 7,8-Dihydrobiopterin + NADPH + H+ (R11765, EC 1.5.1.3). Catalysed by dihydrofolate reductase: J1M35_08660.
  THF-polyglutamate <=> THF-polyglutamate. ATP + THF-polyglutamate(n) + L-Glutamate <=> ADP + Orthophosphate + THF-polyglutamate(n+1) (R04241, EC 6.3.2.17). Catalysed by dihydrofolate synthase / folylpolyglutamate synthase: folC.

## Modules complete in this genome
  Riboflavin biosynthesis, plants and bacteria, GTP => riboflavin/FMN/FAD (M00125)
  Tetrahydrofolate biosynthesis, GTP => THF (M00126)
  Adenine ribonucleotide biosynthesis, IMP => ADP,ATP (M00049)
  Pyrimidine ribonucleotide biosynthesis, UMP => UDP/UTP,CDP/CTP (M00052)
  C1-unit interconversion, prokaryotes (M00140)
  Glutathione biosynthesis, glutamate => glutathione (M00118)
  Coenzyme A biosynthesis, pantothenate => CoA (M00120)
  Heme biosynthesis, plants and bacteria, glutamate => heme (M00121)
  Biotin biosynthesis, pimeloyl-ACP/CoA => biotin (M00123)
  Lipoic acid biosynthesis, plants and bacteria, octanoyl-ACP => dihydrolipoyl-E2/H (M00881)
  Molybdenum cofactor biosynthesis, GTP => molybdenum cofactor (M00880)
